A KEGG organism pathway
Organism: Herbaspirillum sp. DW155 (Prokaryotes > Bacteria > Betaproteobacteria > Herbaspirillum) (part 3 of 3)
Genes are placed on KEGG's reference pathway by orthology. The organism may not use every step.

Further reactions
  Phosphatidate <=> CDP-diacylglycerol. CTP + Phosphatidate <=> Diphosphate + CDP-diacylglycerol (R01799, EC 2.7.7.41). Catalysed by phosphatidate cytidylyltransferase: HBDW_00790, HBDW_21170.
  Phosphatidylcholine <=> Phosphatidate. Phosphatidylcholine + H2O <=> Phosphatidate + Choline (R01310, EC 3.1.4.4). Catalysed by phospholipase D1/2: HBDW_26550.
  Phosphatidate <=> 1-Acyl-sn-glycerol 3-phosphate. Phosphatidate + CoA <=> 1-Acyl-sn-glycerol 3-phosphate + Acyl-CoA (R02241, EC 2.3.1.51). Catalysed by 1-acyl-sn-glycerol-3-phosphate acyltransferase: HBDW_04510, HBDW_06970.
  Phosphatidylcholine <=> 1,2-Diacyl-sn-glycerol. Phosphatidylcholine + H2O <=> 1,2-Diacyl-sn-glycerol + Choline phosphate (R01312, EC 3.1.4.3). Catalysed by phospholipase C: HBDW_27850, HBDW_39070.
  Phosphatidylethanolamine <=> 1,2-Diacyl-sn-glycerol. Phosphatidylethanolamine + H2O <=> 1,2-Diacyl-sn-glycerol + Ethanolamine phosphate (R02052, EC 3.1.4.3). Catalysed by phospholipase C: HBDW_27850, HBDW_39070.
  ADP <=> ATP. ATP + NDP <=> ADP + Nucleoside triphosphate (R00331, EC 2.7.4.6). Catalysed by nucleoside-diphosphate kinase: ndk (HBDW_30740).
  L-Glutamate 5-semialdehyde <=> L-Glutamyl 5-phosphate. L-Glutamate 5-semialdehyde + Orthophosphate + NADP+ <=> L-Glutamyl 5-phosphate + NADPH + H+ (R03313, EC 1.2.1.41). Catalysed by glutamate-5-semialdehyde dehydrogenase: HBDW_05700.
  N-Acetyl-L-glutamate 5-semialdehyde <=> N-Acetyl-L-glutamate 5-phosphate. N-Acetyl-L-glutamate 5-semialdehyde + Orthophosphate + NADP+ <=> N-Acetyl-L-glutamate 5-phosphate + NADPH + H+ (R03443, EC 1.2.1.38). Catalysed by N-acetyl-gamma-glutamyl-phosphate reductase: argC (HBDW_29270), argC (HBDW_39290).
  N-Methylputrescine <=> 1-Methylpyrrolinium. N-Methylputrescine + Oxygen + H+ <=> 1-Methylpyrrolinium + Hydrogen peroxide + Ammonia (R04027, EC 1.4.3.21). Catalysed by primary-amine oxidase: tynA.
  sn-Glycerol 3-phosphate <=> Glycerone phosphate. sn-Glycerol 3-phosphate + NAD+ <=> Glycerone phosphate + NADH + H+ (R00842, EC 1.1.1.94). Catalysed by glycerol-3-phosphate dehydrogenase (NAD(P)+): HBDW_01570.
  sn-Glycerol 3-phosphate <=> Glycerone phosphate. sn-Glycerol 3-phosphate + NADP+ <=> Glycerone phosphate + NADPH + H+ (R00844, EC 1.1.1.94). Catalysed by glycerol-3-phosphate dehydrogenase (NAD(P)+): HBDW_01570.
  sn-Glycerol 3-phosphate <=> Glycerone phosphate. sn-Glycerol 3-phosphate + FAD <=> Glycerone phosphate + FADH2 (R00848, EC 1.1.5.3). Catalysed by glycerol-3-phosphate dehydrogenase: glpD (HBDW_07800).
  sn-Glycerol 3-phosphate <=> 1-Acyl-sn-glycerol 3-phosphate. Acyl phosphate + sn-Glycerol 3-phosphate <=> 1-Acyl-sn-glycerol 3-phosphate + Orthophosphate (R12241, EC 2.3.1.275). Catalysed by acyl phosphate:glycerol-3-phosphate acyltransferase: plsY (HBDW_07360).
  D-Ribulose 5-phosphate <=> D-Xylulose 5-phosphate (R01529, EC 5.1.3.1). Catalysed by ribulose-phosphate 3-epimerase: rpe (HBDW_39960).
  2-Polyprenyl-6-methoxyphenol <=> 2-Polyprenyl-6-methoxy-1,4-benzoquinone. 2-Polyprenyl-6-methoxyphenol + Oxygen <=> 2-Polyprenyl-6-methoxy-1,4-benzoquinone + H2O (R08773, EC 1.14.13.-). Catalysed by 2-octaprenyl-6-methoxyphenol hydroxylase: HBDW_06840.
  2-Polyprenyl-6-methoxy-1,4-benzoquinone <=> 2-Polyprenyl-3-methyl-6-methoxy-1,4-benzoquinone. 2-Polyprenyl-6-methoxy-1,4-benzoquinone + S-Adenosyl-L-methionine <=> 2-Polyprenyl-3-methyl-6-methoxy-1,4-benzoquinone + S-Adenosyl-L-homocysteine (R08774). Catalysed by demethylmenaquinone methyltransferase / 2-methoxy-6-polyprenyl-1,4-benzoquinol methylase: ubiE.
  2-Polyprenyl-3-methyl-6-methoxy-1,4-benzoquinone <=> 2-Polyprenyl-3-methyl-5-hydroxy-6-methoxy-1,4-benzoquinone. 2-Polyprenyl-3-methyl-6-methoxy-1,4-benzoquinone + Reduced acceptor + Oxygen <=> 2-Polyprenyl-3-methyl-5-hydroxy-6-methoxy-1,4-benzoquinone + Acceptor + H2O (R08775, EC 1.14.13.-). Catalysed by 3-demethoxyubiquinol 3-hydroxylase: coq7.
  D-Fructose 1,6-bisphosphate <=> Glycerone phosphate + D-Glyceraldehyde 3-phosphate (R01068, EC 4.1.2.13). Catalysed by fructose-bisphosphate aldolase, class II: fba (HBDW_06540).
  D-Glyceraldehyde 3-phosphate <=> Glycerone phosphate (R01015, EC 5.3.1.1). Catalysed by triosephosphate isomerase (TIM): tpiA (HBDW_16330).
  D-Glyceraldehyde 3-phosphate <=> 3-Phospho-D-glyceroyl phosphate. D-Glyceraldehyde 3-phosphate + Orthophosphate + NAD+ <=> 3-Phospho-D-glyceroyl phosphate + NADH + H+ (R01061, EC 1.2.1.12). Catalysed by glyceraldehyde 3-phosphate dehydrogenase (phosphorylating): gap (HBDW_13170).
  D-Glyceraldehyde 3-phosphate + D-Fructose 6-phosphate <=> D-Erythrose 4-phosphate + D-Xylulose 5-phosphate. D-Fructose 6-phosphate + D-Glyceraldehyde 3-phosphate <=> D-Erythrose 4-phosphate + D-Xylulose 5-phosphate (R01067, EC 2.2.1.1). Catalysed by transketolase: tkt (HBDW_13150).
  D-Glyceraldehyde 3-phosphate + Sedoheptulose 7-phosphate <=> D-Xylulose 5-phosphate + D-Ribose 5-phosphate. Sedoheptulose 7-phosphate + D-Glyceraldehyde 3-phosphate <=> D-Ribose 5-phosphate + D-Xylulose 5-phosphate (R01641, EC 2.2.1.1). Catalysed by transketolase: tkt.
  D-Ribose 5-phosphate <=> 5-Phospho-alpha-D-ribose 1-diphosphate. ATP + D-Ribose 5-phosphate <=> AMP + 5-Phospho-alpha-D-ribose 1-diphosphate (R01049, EC 2.7.6.1). Catalysed by ribose-phosphate pyrophosphokinase: HBDW_40230.
  D-Ribose 5-phosphate <=> D-Ribulose 5-phosphate (R01056, EC 5.3.1.6). Catalysed by ribose 5-phosphate isomerase A: rpiA (HBDW_22300), rpiA (HBDW_35980); ribose 5-phosphate isomerase B: rpiB (HBDW_09150).
  D-Glyceraldehyde 3-phosphate + Sedoheptulose 7-phosphate <=> D-Erythrose 4-phosphate + D-Fructose 6-phosphate. Sedoheptulose 7-phosphate + D-Glyceraldehyde 3-phosphate <=> D-Erythrose 4-phosphate + D-Fructose 6-phosphate (R08575, EC 2.2.1.2). Catalysed by transaldolase: tal (HBDW_09170).
  D-Fructose 6-phosphate <=> D-Fructose 1,6-bisphosphate. D-Fructose 1,6-bisphosphate + H2O <=> D-Fructose 6-phosphate + Orthophosphate (R00762, EC 3.1.3.11). Catalysed by fructose-1,6-bisphosphatase I: HBDW_36560.
  L-2-Aminoadipate <=> 2-Oxoadipate. L-2-Aminoadipate + 2-Oxoglutarate <=> 2-Oxoadipate + L-Glutamate (R01939, EC 2.6.1.39). Catalysed by 2-aminoadipate transaminase: HBDW_07640, HBDW_16760.
  2-Oxoadipate <=> Glutaryl-CoA. 2-Oxoadipate + CoA + NAD+ <=> Glutaryl-CoA + CO2 + NADH + H+ (R01933, EC 1.2.1.-). Catalysed by dihydrolipoyl dehydrogenase: lpdA; 2-oxoglutarate dehydrogenase E2 component (dihydrolipoamide succinyltransferase): odhB.
  Glutaryl-CoA <=> Crotonoyl-CoA. Glutaryl-CoA + Electron-transferring flavoprotein <=> Crotonoyl-CoA + Reduced electron-transferring flavoprotein + CO2 (R02488, EC 1.3.8.6). Catalysed by glutaryl-CoA dehydrogenase: HBDW_09650.
  Indole <=> L-Tryptophan. L-Serine + Indole <=> L-Tryptophan + H2O (R00674, EC 4.2.1.20). Catalysed by tryptophan synthase alpha chain: trpA; tryptophan synthase beta chain: trpB.
  L-Arginine <=> Urea + L-Ornithine. L-Arginine + H2O <=> L-Ornithine + Urea (R00551, EC 3.5.3.1). Catalysed by arginase: rocF (HBDW_00640).
  Urea <=> Urea-1-carboxylate. ATP + Urea + HCO3- <=> ADP + Orthophosphate + Urea-1-carboxylate (R00774, EC 6.3.4.6). Catalysed by urea/guanidine carboxylase: uca (HBDW_46130).
  Urea-1-carboxylate <=> CO2. Urea-1-carboxylate + H2O <=> 2 CO2 + 2 Ammonia (R00005, EC 3.5.1.54). Catalysed by allophanate hydrolase: atzF (HBDW_13120), atzF (HBDW_46120).
  L-Arginine <=> Agmatine. L-Arginine <=> Agmatine + CO2 (R00566, EC 4.1.1.19). Catalysed by arginine decarboxylase: HBDW_35810.
  Prephenate <=> 3-(4-Hydroxyphenyl)pyruvate. Prephenate + NAD+ <=> 3-(4-Hydroxyphenyl)pyruvate + CO2 + NADH + H+ (R01728, EC 1.3.1.12). Catalysed by prephenate dehydrogenase: HBDW_37950.
  Isocitrate <=> Oxalosuccinate. Isocitrate + NADP+ <=> Oxalosuccinate + NADPH + H+ (R01899, EC 1.1.1.42). Catalysed by isocitrate dehydrogenase: icd (HBDW_12910), HBDW_26960.
  Oxalosuccinate <=> 2-Oxoglutarate. Oxalosuccinate <=> 2-Oxoglutarate + CO2 (R00268, EC 1.1.1.42). Catalysed by isocitrate dehydrogenase: icd, HBDW_26960.
  (S)-Malate <=> Oxaloacetate. (S)-Malate + Quinone <=> Oxaloacetate + Hydroquinone (R00361, EC 1.1.5.4). Catalysed by malate dehydrogenase (quinone): mqo (HBDW_43630).
  (S)-Malate <=> Fumarate. (S)-Malate <=> Fumarate + H2O (R01082, EC 4.2.1.2). Catalysed by fumarate hydratase, class I: HBDW_14350; fumarate hydratase, class II: fumC (HBDW_14080).
  D-Glucose 1-phosphate <=> alpha-D-Glucose 6-phosphate (R00959, EC 5.4.2.2). Catalysed by phosphoglucomutase: pgm (HBDW_28450); phosphomannomutase / phosphoglucomutase: HBDW_04550.
  alpha-D-Glucose 6-phosphate <=> beta-D-Glucose 6-phosphate (R02739, EC 5.1.3.15, 5.3.1.9). Catalysed by glucose-6-phosphate 1-epimerase: HBDW_13670; glucose-6-phosphate isomerase: pgi (HBDW_09200).
  beta-D-Glucose 6-phosphate <=> D-Glucono-1,5-lactone 6-phosphate. beta-D-Glucose 6-phosphate + NADP+ <=> D-Glucono-1,5-lactone 6-phosphate + NADPH + H+ (R02736, EC 1.1.1.363, 1.1.1.49). Catalysed by glucose-6-phosphate 1-dehydrogenase: zwf (HBDW_09190).
  D-Glucono-1,5-lactone 6-phosphate <=> 6-Phospho-D-gluconate. D-Glucono-1,5-lactone 6-phosphate + H2O <=> 6-Phospho-D-gluconate (R02035, EC 3.1.1.31). Catalysed by 6-phosphogluconolactonase: HBDW_32550.
  beta-D-Glucose 6-phosphate <=> D-Glucono-1,5-lactone 6-phosphate. beta-D-Glucose 6-phosphate + NAD+ <=> D-Glucono-1,5-lactone 6-phosphate + NADH + H+ (R10907, EC 1.1.1.363). Catalysed by glucose-6-phosphate 1-dehydrogenase: zwf.
  alpha-D-Glucose 6-phosphate <=> beta-D-Fructose 6-phosphate (R02740, EC 5.3.1.9). Catalysed by glucose-6-phosphate isomerase: pgi.
  alpha-D-Glucose 6-phosphate <=> D-Fructose 6-phosphate (R13199, EC 5.3.1.9). Catalysed by glucose-6-phosphate isomerase: pgi.
  D-Glucose 1-phosphate <=> D-Glucose 6-phosphate (R08639, EC 5.4.2.2). Catalysed by phosphoglucomutase: pgm; phosphomannomutase / phosphoglucomutase: HBDW_04550.
  D-Glucose 6-phosphate <=> D-Glucose. ATP + D-Glucose <=> ADP + D-Glucose 6-phosphate (R00299, EC 2.7.1.2). Catalysed by glucokinase: HBDW_36890.
  D-Glucono-1,5-lactone <=> D-Gluconic acid. D-Glucono-1,5-lactone + H2O <=> D-Gluconic acid (R01519, EC 3.1.1.17). Catalysed by gluconolactonase: HBDW_15640.
  D-Gluconic acid <=> 6-Phospho-D-gluconate. ATP + D-Gluconic acid <=> ADP + 6-Phospho-D-gluconate (R01737, EC 2.7.1.12). Catalysed by gluconokinase: gntK (HBDW_09040).
  D-Glucose 6-phosphate <=> D-Fructose 6-phosphate (R00771, EC 5.3.1.9). Catalysed by glucose-6-phosphate isomerase: pgi.
  1D-myo-Inositol 3-phosphate <=> myo-Inositol. 1D-myo-Inositol 3-phosphate + H2O <=> myo-Inositol + Orthophosphate (R01187, EC 3.1.3.25). Catalysed by myo-inositol-1(or 4)-monophosphatase: HBDW_15900.
  myo-Inositol <=> 2,4,6/3,5-Pentahydroxycyclohexanone. myo-Inositol + NAD+ <=> 2,4,6/3,5-Pentahydroxycyclohexanone + NADH + H+ (R01183, EC 1.1.1.18). Catalysed by myo-inositol 2-dehydrogenase / D-chiro-inositol 1-dehydrogenase: HBDW_39680, iolG (HBDW_39690).
  Starch <=> D-Glucose 1-phosphate. Starch + Orthophosphate <=> Amylose + D-Glucose 1-phosphate (R02111, EC 2.4.1.1). Catalysed by 4-alpha-glucanotransferase: malQ (HBDW_26820).
  L-Homoserine <=> O-Succinyl-L-homoserine. Succinyl-CoA + L-Homoserine <=> CoA + O-Succinyl-L-homoserine (R01777, EC 2.3.1.46). Catalysed by homoserine O-acetyltransferase/O-succinyltransferase: HBDW_00950, HBDW_08780.
  Succinate <=> Succinyl-CoA. ATP + Succinate + CoA <=> ADP + Orthophosphate + Succinyl-CoA (R00405, EC 6.2.1.5). Catalysed by succinyl-CoA synthetase alpha subunit: sucD (HBDW_06400); succinyl-CoA synthetase beta subunit: sucC (HBDW_06390).
  Succinate <=> Fumarate. Quinone + Succinate <=> Hydroquinone + Fumarate (R02164, EC 1.3.5.1). Catalysed by succinate dehydrogenase flavoprotein subunit: sdhA (HBDW_30930); succinate dehydrogenase iron-sulfur subunit: HBDW_30920; succinate dehydrogenase cytochrome b subunit: sdhC (HBDW_30950); succinate dehydrogenase membrane anchor subunit: sdhD (HBDW_30940).
  Succinate <=> Succinyl-CoA. Succinyl-CoA + Acetate <=> Acetyl-CoA + Succinate (R10343, EC 2.8.3.18). Catalysed by succinyl-CoA:acetate CoA-transferase: HBDW_00380.
  L-Threonine <=> 2-Oxobutanoate. L-Threonine <=> 2-Oxobutanoate + Ammonia (R00996, EC 4.3.1.19). Catalysed by threonine dehydratase: HBDW_00560, HBDW_16720, ilvA.
  Penicillin <=> 6-Aminopenicillanate. Penicillin + H2O <=> Carboxylate + 6-Aminopenicillanate (R02170, EC 3.5.1.11). Catalysed by penicillin G amidase: HBDW_07240.
  Penicillin <=> Penicilloic acid. Penicillin + H2O <=> Penicilloic acid (R06363, EC 3.5.2.6). Catalysed by beta-lactamase class A: HBDW_24870.
  Fe-coproporphyrin III <=> Coproporphyrin III. Fe-coproporphyrin III + 2 H+ <=> Coproporphyrin III + Fe2+ (R11329, EC 4.99.1.9). Catalysed by protoporphyrin/coproporphyrin ferrochelatase: hemH.
  Aminofructose 6-phosphate <=> Iminoerythrose 4-phosphate. Aminofructose 6-phosphate + D-Ribose 5-phosphate <=> Iminoerythrose 4-phosphate + Sedoheptulose 7-phosphate (R06590, EC 2.2.1.1). Catalysed by transketolase: tkt.
  Cadaverine <=> 5-Aminopentanal. Cadaverine + H2O + Oxygen <=> 5-Aminopentanal + Ammonia + Hydrogen peroxide (R06740, EC 1.4.3.21). Catalysed by primary-amine oxidase: tynA.
  AMP <=> ADP. ATP + AMP <=> 2 ADP (R00127, EC 2.7.4.3). Catalysed by adenylate kinase: adk (HBDW_09980).
  IMP <=> 1-(5'-Phosphoribosyl)-5-formamido-4-imidazolecarboxamide. IMP + H2O <=> 1-(5'-Phosphoribosyl)-5-formamido-4-imidazolecarboxamide (R01127, EC 3.5.4.10). Catalysed by phosphoribosylaminoimidazolecarboxamide formyltransferase / IMP cyclohydrolase: purH (HBDW_03890).
  IMP <=> Xanthosine 5'-phosphate. IMP + NAD+ + H2O <=> Xanthosine 5'-phosphate + NADH + H+ (R01130, EC 1.1.1.205). Catalysed by IMP dehydrogenase: guaB (HBDW_21420).
  Xanthosine 5'-phosphate <=> Xanthosine. Xanthosine 5'-phosphate + H2O <=> Xanthosine + Orthophosphate (R02719, EC 3.1.3.5). Catalysed by 5'-nucleotidase: HBDW_43730; 5'/3'-nucleotidase: surE (HBDW_30810).
  Xanthosine <=> Xanthine. Xanthosine + Orthophosphate <=> Xanthine + alpha-D-Ribose 1-phosphate (R02297, EC 2.4.2.1). Catalysed by purine/pyrimidine-nucleoside phosphorylase: HBDW_13270.
  L-Asparagine <=> L-Aspartate. L-Asparagine + H2O <=> L-Aspartate + Ammonia (R00485, EC 3.5.1.1). Catalysed by L-asparaginase: HBDW_40350, HBDW_44560; L-asparaginase / beta-aspartyl-peptidase: HBDW_16960.
  Sulfate <=> Adenylyl sulfate. ATP + Sulfate <=> Diphosphate + Adenylyl sulfate (R00529, EC 2.7.7.4). Catalysed by sulfate adenylyltransferase subunit 1: HBDW_32120; sulfate adenylyltransferase subunit 2: cysD (HBDW_32110).
  N-Acetylornithine <=> L-Ornithine. N-Acetylornithine + H2O <=> Acetate + L-Ornithine (R00669, EC 3.5.1.16). Catalysed by acetylornithine deacetylase: argE (HBDW_29110), argE (HBDW_33200).
  Ethanol <=> Acetaldehyde. Ethanol + NADP+ <=> Acetaldehyde + NADPH + H+ (R00746, EC 1.1.1.2). Catalysed by alcohol dehydrogenase (NADP+): HBDW_46320.
  Ethanol <=> Acetaldehyde. Ethanol + NAD+ <=> Acetaldehyde + NADH + H+ (R00754, EC 1.1.1.1). Catalysed by S-(hydroxymethyl)glutathione dehydrogenase / alcohol dehydrogenase: HBDW_28870; alcohol dehydrogenase, propanol-preferring: adhP (HBDW_07780); alcohol dehydrogenase: HBDW_36440.
  5-Phosphoribosylamine <=> 5-Phospho-alpha-D-ribose 1-diphosphate. 5-Phosphoribosylamine + Diphosphate + L-Glutamate <=> L-Glutamine + 5-Phospho-alpha-D-ribose 1-diphosphate + H2O (R01072, EC 2.4.2.14). Catalysed by amidophosphoribosyltransferase: purF (HBDW_33880).
  L-Leucine <=> 4-Methyl-2-oxopentanoate. L-Leucine + 2-Oxoglutarate <=> 4-Methyl-2-oxopentanoate + L-Glutamate (R01090, EC 2.6.1.42). Catalysed by branched-chain amino acid aminotransferase: HBDW_06490, HBDW_23890, HBDW_25360.
  Butanoyl-CoA <=> Crotonoyl-CoA. Butanoyl-CoA + FAD <=> FADH2 + Crotonoyl-CoA (R01175, EC 1.3.8.7). Catalysed by acyl-CoA dehydrogenase: HBDW_29330.
  alpha-D-Glucose <=> beta-D-Glucose (R01602, EC 5.1.3.3). Catalysed by aldose 1-epimerase: HBDW_08390, HBDW_46410.
  beta-D-Glucose <=> beta-D-Glucose 6-phosphate. ATP + beta-D-Glucose <=> ADP + beta-D-Glucose 6-phosphate (R01600, EC 2.7.1.2). Catalysed by glucokinase: HBDW_36890.
  Apo-[acyl-carrier protein] <=> Acyl-carrier protein. CoA + Apo-[acyl-carrier protein] <=> Adenosine 3',5'-bisphosphate + Acyl-carrier protein (R01625, EC 2.7.8.7). Catalysed by holo-[acyl-carrier protein] synthase: acpS (HBDW_18160); enterobactin synthetase component D / holo-[acyl-carrier protein] synthase: HBDW_23100.
  alpha-D-Glucose <=> alpha-D-Glucose 6-phosphate. ATP + alpha-D-Glucose <=> ADP + alpha-D-Glucose 6-phosphate (R01786, EC 2.7.1.2). Catalysed by glucokinase: HBDW_36890.
  N-Acetylornithine <=> N-Acetyl-L-glutamate 5-semialdehyde. N-Acetylornithine + 2-Oxoglutarate <=> N-Acetyl-L-glutamate 5-semialdehyde + L-Glutamate (R02283, EC 2.6.1.11). Catalysed by acetylornithine/N-succinyldiaminopimelate aminotransferase: HBDW_34480.
  Prunasin <=> Mandelonitrile. Prunasin + H2O <=> Mandelonitrile + D-Glucose (R02558, EC 3.2.1.21). Catalysed by beta-glucosidase: bglX.
  Prunasin <=> Amygdalin. Prunasin + D-Glucose <=> Amygdalin + H2O (R02985, EC 3.2.1.21). Catalysed by beta-glucosidase: bglX.
  (S)-3-Hydroxybutanoyl-CoA <=> Crotonoyl-CoA. (S)-3-Hydroxybutanoyl-CoA <=> Crotonoyl-CoA + H2O (R03026, EC 4.2.1.17). Catalysed by enoyl-CoA hydratase: HBDW_39900.
  (S)-2-Methylbutanoyl-CoA <=> 2-Methylbut-2-enoyl-CoA. (S)-2-Methylbutanoyl-CoA + Acceptor <=> 2-Methylbut-2-enoyl-CoA + Reduced acceptor (R03172, EC 1.3.8.7). Catalysed by acyl-CoA dehydrogenase: HBDW_29330.
  5-Phosphoribosylamine <=> 5'-Phosphoribosylglycinamide. ATP + 5-Phosphoribosylamine + Glycine <=> ADP + Orthophosphate + 5'-Phosphoribosylglycinamide (R04144, EC 6.3.4.13). Catalysed by phosphoribosylamine---glycine ligase: purD (HBDW_36650).
  5'-Phosphoribosylglycinamide <=> 5'-Phosphoribosyl-N-formylglycinamide. 10-Formyltetrahydrofolate + 5'-Phosphoribosylglycinamide <=> Tetrahydrofolate + 5'-Phosphoribosyl-N-formylglycinamide (R04325, EC 2.1.2.2). Catalysed by phosphoribosylglycinamide formyltransferase 1: purN (HBDW_10040).
  5'-Phosphoribosyl-N-formylglycinamide <=> 2-(Formamido)-N1-(5'-phosphoribosyl)acetamidine. ATP + 5'-Phosphoribosyl-N-formylglycinamide + L-Glutamine + H2O <=> ADP + Orthophosphate + 2-(Formamido)-N1-(5'-phosphoribosyl)acetamidine + L-Glutamate (R04463, EC 6.3.5.3). Catalysed by phosphoribosylformylglycinamidine synthase: purL (HBDW_21760).
  2-(Formamido)-N1-(5'-phosphoribosyl)acetamidine <=> Aminoimidazole ribotide. ATP + 2-(Formamido)-N1-(5'-phosphoribosyl)acetamidine <=> ADP + Orthophosphate + Aminoimidazole ribotide (R04208, EC 6.3.3.1). Catalysed by phosphoribosylformylglycinamidine cyclo-ligase: purM (HBDW_06110).
  Aminoimidazole ribotide <=> 5-Carboxyamino-1-(5-phospho-D-ribosyl)imidazole. ATP + Aminoimidazole ribotide + HCO3- <=> ADP + Orthophosphate + 5-Carboxyamino-1-(5-phospho-D-ribosyl)imidazole (R07404, EC 6.3.4.18). Catalysed by 5-(carboxyamino)imidazole ribonucleotide synthase: HBDW_06570.
  5-Carboxyamino-1-(5-phospho-D-ribosyl)imidazole <=> 1-(5-Phospho-D-ribosyl)-5-amino-4-imidazolecarboxylate (R07405, EC 5.4.99.18). Catalysed by 5-(carboxyamino)imidazole ribonucleotide mutase: purE (HBDW_06560).
  1-(5-Phospho-D-ribosyl)-5-amino-4-imidazolecarboxylate <=> 1-(5'-Phosphoribosyl)-5-amino-4-(N-succinocarboxamide)-imidazole. ATP + 1-(5-Phospho-D-ribosyl)-5-amino-4-imidazolecarboxylate + L-Aspartate <=> ADP + Orthophosphate + 1-(5'-Phosphoribosyl)-5-amino-4-(N-succinocarboxamide)-imidazole (R04591, EC 6.3.2.6). Catalysed by phosphoribosylaminoimidazole-succinocarboxamide synthase: HBDW_06550.
  1-(5'-Phosphoribosyl)-5-amino-4-(N-succinocarboxamide)-imidazole <=> 1-(5'-Phosphoribosyl)-5-amino-4-imidazolecarboxamide. 1-(5'-Phosphoribosyl)-5-amino-4-(N-succinocarboxamide)-imidazole <=> Fumarate + 1-(5'-Phosphoribosyl)-5-amino-4-imidazolecarboxamide (R04559, EC 4.3.2.2). Catalysed by adenylosuccinate lyase: purB (HBDW_06670).
  1-(5'-Phosphoribosyl)-5-amino-4-imidazolecarboxamide <=> 1-(5'-Phosphoribosyl)-5-formamido-4-imidazolecarboxamide. 10-Formyltetrahydrofolate + 1-(5'-Phosphoribosyl)-5-amino-4-imidazolecarboxamide <=> Tetrahydrofolate + 1-(5'-Phosphoribosyl)-5-formamido-4-imidazolecarboxamide (R04560, EC 2.1.2.3). Catalysed by phosphoribosylaminoimidazolecarboxamide formyltransferase / IMP cyclohydrolase: purH.
  5'-Phosphoribosylglycinamide <=> 5'-Phosphoribosyl-N-formylglycinamide. Formate + ATP + 5'-Phosphoribosylglycinamide <=> ADP + Orthophosphate + 5'-Phosphoribosyl-N-formylglycinamide (R06974, EC 6.3.1.21). Catalysed by phosphoribosylglycinamide formyltransferase 2: purT (HBDW_21460).
  (2S,3S)-3-Hydroxy-2-methylbutanoyl-CoA <=> 2-Methylbut-2-enoyl-CoA. (2S,3S)-3-Hydroxy-2-methylbutanoyl-CoA <=> 2-Methylbut-2-enoyl-CoA + H2O (R04204, EC 4.2.1.17). Catalysed by enoyl-CoA hydratase: HBDW_39900.
  2-Octaprenyl-6-methoxy-1,4-benzoquinone <=> 2-Octaprenyl-3-methyl-6-methoxy-1,4-benzoquinone. 2-Octaprenyl-6-methoxy-1,4-benzoquinone + S-Adenosyl-L-methionine <=> 2-Octaprenyl-3-methyl-6-methoxy-1,4-benzoquinone + S-Adenosyl-L-homocysteine (R04990). Catalysed by demethylmenaquinone methyltransferase / 2-methoxy-6-polyprenyl-1,4-benzoquinol methylase: ubiE.
  2-Octaprenyl-3-methyl-5-hydroxy-6-methoxy-1,4-benzoquinone <=> Ubiquinone-8. 2-Octaprenyl-3-methyl-5-hydroxy-6-methoxy-1,4-benzoquinone + S-Adenosyl-L-methionine <=> Ubiquinone-8 + S-Adenosyl-L-homocysteine (R05614, EC 2.1.1.64). Catalysed by 2-polyprenyl-6-hydroxyphenyl methylase / 3-demethylubiquinone-9 3-methyltransferase: ubiG.
  Ethanol <=> Acetaldehyde. Ethanol + Ubiquinone <=> Acetaldehyde + Ubiquinol (R09479, EC 1.1.5.5). Catalysed by alcohol dehydrogenase (quinone), cytochrome c subunit: HBDW_34650, HBDW_46350.
  UDP-glucose <=> D-Glucose 1-phosphate. UTP + D-Glucose 1-phosphate <=> Diphosphate + UDP-glucose (R00289, EC 2.7.7.9). Catalysed by UTP--glucose-1-phosphate uridylyltransferase: galU (HBDW_21030), galU (HBDW_28480).
  D-Fructose <=> D-Fructose 6-phosphate. ATP + D-Fructose <=> ADP + D-Fructose 6-phosphate (R00760, EC 2.7.1.4). Catalysed by fructokinase: HBDW_04160.
  Sucrose <=> D-Fructose. Sucrose + H2O <=> D-Fructose + D-Glucose (R00801, EC 3.2.1.20). Catalysed by alpha-glucosidase: HBDW_47260.
  UDP-glucose <=> alpha,alpha'-Trehalose 6-phosphate. UDP-glucose + alpha-D-Glucose 6-phosphate <=> UDP + alpha,alpha'-Trehalose 6-phosphate (R02737, EC 2.4.1.15). Catalysed by trehalose 6-phosphate synthase: otsA (HBDW_01990).
  alpha,alpha'-Trehalose 6-phosphate <=> alpha,alpha-Trehalose. alpha,alpha'-Trehalose 6-phosphate + H2O <=> alpha,alpha-Trehalose + Orthophosphate (R02778, EC 3.1.3.12). Catalysed by trehalose 6-phosphate phosphatase: otsB (HBDW_01970).
  Prephytoene diphosphate <=> all-trans-Phytoene + Diphosphate (R07270, EC 2.5.1.32). Catalysed by 15-cis-phytoene synthase: hpnD.
  Enzyme N6-(dihydrolipoyl)lysine + NAD+ <=> Enzyme N6-(lipoyl)lysine + NADH + H+ (R07618, EC 1.8.1.4). Catalysed by dihydrolipoyl dehydrogenase: lpdA.

Other genes on the map
  plsX (HBDW_17980): (GenBank) phosphate acyltransferase PlsX [K03621; EC 2.3.1.274]

Name of this pathway: Biosynthesis of secondary metabolites - Herbaspirillum sp. DW155
KEGG pathway hew01110

Modules complete in this genome
  Valine/isoleucine biosynthesis, pyruvate => valine / 2-oxobutanoate => isoleucine (M00019)
  Shikimate pathway, phosphoenolpyruvate + erythrose-4P => chorismate (M00022)
  Tryptophan biosynthesis, chorismate => tryptophan (M00023)
  Phenylalanine biosynthesis, chorismate => phenylpyruvate => phenylalanine (M00024)
  Riboflavin biosynthesis, plants and bacteria, GTP => riboflavin/FMN/FAD (M00125)
  Histidine biosynthesis, PRPP => histidine (M00026)
  Glyoxylate cycle (M00012)
  Ubiquinone biosynthesis, prokaryotes, chorismate (+ polyprenyl-PP) => ubiquinol (M00117)
  Pantothenate biosynthesis, valine/L-aspartate => pantothenate (M00119)
  Threonine biosynthesis, aspartate => homoserine => threonine (M00018)
  Heme biosynthesis, plants and bacteria, glutamate => heme (M00121)
  Leucine biosynthesis, 2-oxoisovalerate => 2-oxoisocaproate (M00432)
  dTDP-L-Rha biosynthesis, Glc-1P => dTDP-L-Rha (M00793)
